Propanoate metabolism in Homo sapiens
Subsystem of reconB (resendislab/Modeling_Heterogeneity_Cancer_Metabolism_MICOM), a genome-scale metabolic model of Homo sapiens. It holds 5 reactions and 2 genes.

1. Acetoacetate decarboxylation (irreversible), mitochondrial (ADCim), EC 4.1.1.4
   H+ + acetoacetate -> CO2 + Acetone  (mitochondrion)
   Note: TDV (Voet & Voet pg 581) Non-enzymatic decarboxylation; spontaneous reaction added "m" suffix - NCD

2. 2-methylcitrate synthase (MCITS), EC 2.3.3.5
   H2O + propionyl-CoA(4-) + oxaloacetate(2-) -> H+ + 2-methylcitrate(3-) + coenzyme A(4-)  (cytoplasm)
   Evidence: PMID 426765, 4507604
   Note: NCD new EC is 2.3.3.5 - NCD

3. Acetoacetyl-CoA:acetate CoA-transferase (AACOAT), EC 6.2.1.16
   ATP(4-) + coenzyme A(4-) + acetoacetate -> acetoacetyl-CoA(4-) + AMP(2-) + diphosphate(3-)  (cytoplasm)
   Genes: AACS
   Evidence: PMID 12623130
   Note: also EC 2.8.3.8 NCD

4. 3-hydroxypropanoate:NAD+ oxidoreductase beta-Alanine metabolism / Propanoate metabolism EC:1.1.1.59 (r0365)
   NAD(1-) + 3-hydroxypropionate -> H+ + NADH(2-) + 3-oxopropanoate  (mitochondrion)
   Evidence: PMID 13672942

5. methylmalonate-semialdehyde dehydrogenase (malonic semialdehyde), mitochondrial (MMSAD3m), EC 1.2.1.27
   coenzyme A(4-) + NAD(1-) + 3-oxopropanoate -> CO2 + NADH(2-) + acetyl-CoA(4-)  (mitochondrion)
   Genes: ALDH6A1
   Evidence: PMID 10947204, 1527093, 6418146
   Note: also EC 1.2.1.18 - NCD

Genes: AACS, ALDH6A1